Nitrogen metabolism in Bacillus sp. JS
Subsystem of Path2Models BMID000000142568, a genome-scale metabolic model of Bacillus sp. JS. It holds 17 reactions and 24 genes.
The model assigns no subsystems; reactions are grouped by the KEGG pathway of their KEGG reaction, so a group may be only a fragment of its pathway. Arrows are two-way because the pipeline did not curate directions.

- H(+) + L-glutamine zwitterion + ADP + phosphate <-> NH4(+) + ATP + L-glutamate in the intracellular. L-Glutamate:ammonia ligase (ADP-forming) (EC 6.3.1.2), encoded by MY9_1900 or MY9_0244 or MY9_1623.
- H(+) + 2-oxoglutarate + L-glutamine zwitterion + NADPH <-> NADP(+) + 2 L-glutamate in the intracellular. L-Glutamate:NADP+ oxidoreductase (transaminating) (EC 1.4.1.13), encoded by MY9_2014 or MY9_2015 or MY9_1053 or MY9_2242 or MY9_2306 or MY9_3871 or MY9_1178 or MY9_3057.
- H(+) + NADH(2-) + 2-oxoglutarate + L-glutamine zwitterion <-> NAD(+) + 2 L-glutamate in the intracellular. L-glutamate:NAD+ oxidoreductase (transaminating) (EC 1.4.1.14), encoded by MY9_2014 or MY9_2015 or MY9_1053 or MY9_2242 or MY9_2306 or MY9_3871 or MY9_1178 or MY9_3057.
- H2O + NAD(+) + L-glutamate <-> H(+) + NADH(2-) + NH4(+) + 2-oxoglutarate in the intracellular. L-glutamate:NAD+ oxidoreductase (deaminating) (EC 1.4.1.2, 1.4.1.3, 1.4.1.4), encoded by MY9_2306 or MY9_3871 or MY9_1053 or MY9_2014 or MY9_2015 or MY9_2242.
- H2O + NADP(+) + L-glutamate <-> H(+) + NH4(+) + 2-oxoglutarate + NADPH in the intracellular. L-Glutamate:NADP+ oxidoreductase (deaminating) (EC 1.4.1.13, 1.4.1.2, 1.4.1.3, 1.4.1.4), encoded by MY9_1053 or MY9_2014 or MY9_2015 or MY9_2242 or MY9_2306 or MY9_3871.
- 5 H(+) + 3 NADH(2-) + nitrite <-> NH4(+) + 2 H2O + 3 NAD(+) in the intracellular. NIRBD-RXN.c (EC 1.6.6.-, 1.7.1.4), encoded by MY9_0339 or MY9_0340 or MY9_0342.
- H(+) + NADH(2-) + nitrate <-> nitrite + H2O + NAD(+) in the intracellular. nitrite:NAD+ oxidoreductase (EC 1.17.3.2, 1.7.1.1, 1.7.1.2), encoded by MY9_0341 or MY9_3810 or MY9_3811 or MY9_3812 or MY9_3813.
- nitrite + H2O + an oxidized electron acceptor <-> nitrate + AH2 in the intracellular. nitrite:acceptor oxidoreductase (EC 1.7.99.4), encoded by MY9_0341 or MY9_3810 or MY9_3811 or MY9_3812 or MY9_3813.
- nitrite + 2 oxidized ferredoxin + H2O <-> 2 reduced ferredoxin + nitrate in the intracellular. nitrite:ferredoxin oxidoreductase (EC 1.7.7.2), encoded by MY9_0341 or MY9_3810 or MY9_3811 or MY9_3812 or MY9_3813.
- 8 H(+) + 8 reduced ferredoxin + 16 H2O + 16 ATP + dinitrogen <-> 2 NH4(+) + 8 oxidized ferredoxin + 16 ADP + 16 phosphate + H2 in the intracellular. reduced ferredoxin:dinitrogen oxidoreductase (ATP-hydrolysing) (EC 1.18.6.1), encoded by MY9_1551 or MY9_1553.
- 7 H(+) + nitrite + 6 reduced ferredoxin <-> NH4(+) + 6 oxidized ferredoxin + 2 H2O in the intracellular. Ammonia:ferredoxin oxidoreductase (EC 1.7.7.1), encoded by MY9_0339 or MY9_0340 or MY9_0342.
- 5 H(+) + nitrite + 3 NADPH <-> NH4(+) + 2 H2O + 3 NADP(+) in the intracellular. Nitrite reductase (NAD(P)H) (EC 1.7.1.4), encoded by MY9_0339 or MY9_0340 or MY9_0342.
- H(+) + nitrate + NADPH <-> nitrite + H2O + NADP(+) in the intracellular. nitrite:NADP+ oxidoreductase (EC 1.7.1.1, 1.7.1.2, 1.7.1.3), encoded by MY9_0341 or MY9_3810 or MY9_3811 or MY9_3812 or MY9_3813.
- H(+) + nitrite + H2O + flavin mononucleotide + acetaldehyde <-> FMNH2 + nitroethane + dioxygen in the intracellular. ethylnitronate:oxygen 2-oxidoreductase (nitrite-forming) (EC 1.13.12.16), encoded by MY9_2656.
- 6 H(+) + nitrite + 6 ferrocytochrome c <-> NH4(+) + 2 H2O + 6 ferricytochrome c in the intracellular. ammonia:ferricytochrome-c oxidoreductase (EC 1.7.2.2), encoded by MY9_0339 or MY9_0340 or MY9_0342.
- H2O + ATP + 6 a reduced flavodoxin + dinitrogen <-> 2 NH4(+) + 6 an oxidized flavodoxin + ADP + phosphate in the intracellular. Reduced flavodoxin:dinitrogen oxidoreductase (ATP-hydrolysing) (EC 1.19.6.1), encoded by MY9_1551 or MY9_1553.
- H(+) + bicarbonate <-> CO(2) + H2O in the intracellular. carbonate hydro-lyase (carbon-dioxide-forming) (EC 1.6.5.4, 4.2.1.1), encoded by MY9_3073 or MY9_3509.